AGORA 1.03 Fusobacterium periodonticum 2_1_31: Glycerophospholipid metabolism
Organism: Fusobacterium periodonticum 2_1_31
121 reactions and 16 genes.

1. 14-methyl-hexa-decanoyl-ACP[acyl-carrier-protein] transferase
   14-methyl-hexa-decanoyl-ACP + CoA ⇌ acyl carrier protein + fa12coa,Anteiso-C17:0 CoA Anteisoheptadecanoyl-CoA  (cytosol)
   Genes: 469599.3.peg.809

2. 2-methylbutanoyl-CoA[acyl-carrier-protein] transferase
   2-methylbutanoyl-CoA(4-) + acyl carrier protein ⇌ 2-methylbutanoyl-ACP,2-methylbutyryl-ACP + CoA  (cytosol)
   Genes: 469599.3.peg.809

3. 12-methyl-tetra-decanoyl-ACP[acyl-carrier-protein] transferase
   12-methyl-tetra-decanoyl-ACP + CoA ⇌ acyl carrier protein + fa4coa,Anteiso-C15:0 CoA Anteisopentadecanoyl-CoA  (cytosol)
   Genes: 469599.3.peg.809

4. 2-methylpropionyl-CoA[acyl-carrier-protein] transferase
   acyl carrier protein + isobutyryl-CoA(4-) ⇌ 2-methylpropionyl-ACP,isobutyryl-ACP + CoA  (cytosol)
   Genes: 469599.3.peg.809

5. 14-methyl-pentadecanoyl-ACP[acyl-carrier-protein] transferase
   14-methyl-pentadecanoyl-ACP + CoA ⇌ acyl carrier protein + fa6coa,Iso-C16:0 CoA Isohexadecanoyl-CoA  (cytosol)
   Genes: 469599.3.peg.809

6. 15-methyl-hexa-decanoyl-ACP[acyl-carrier-protein] transferase
   15-methyl-hexa-decanoyl-ACP + CoA ⇌ acyl carrier protein + fa11coa, Iso-C17:0 CoA Isoheptadecanoyl-CoA  (cytosol)
   Genes: 469599.3.peg.809

7. 13-methyl-tetra-decanoyl-ACP[acyl-carrier-protein] transferase
   13-methyl-tetra-decanoyl-ACP + CoA ⇌ acyl carrier protein + fa3coa,Iso-C15:0 CoA Isopentadecanoyl-CoA  (cytosol)
   Genes: 469599.3.peg.809

8. 12-methyl-tridecanoyl-ACP[acyl-carrier-protein] transferase
   12-methyl-tridecanoyl-ACP + CoA ⇌ acyl carrier protein + fa1coa,Iso-C14:0 CoA Isotetradecanoyl-CoA  (cytosol)
   Genes: 469599.3.peg.809

9. 3-methylbutanoyl-CoA[acyl-carrier-protein] transferase
   acyl carrier protein + Isovaleryl-CoA ⇌ 3-methylbutanoyl-ACP,isovaleryl-ACP + CoA  (cytosol)
   Genes: 469599.3.peg.809

10. hexadecanoyl-ACP[acyl-carrier-protein] transferase
   CoA + Palmitoyl-ACP (n-C16:0ACP) ⇌ acyl carrier protein + Palmitoyl-CoA (n-C16:0CoA)  (cytosol)
   Genes: 469599.3.peg.809

11. stearyl-ACP[acyl-carrier-protein] transferase
   CoA + Octadecanoyl-ACP (n-C18:0ACP) ⇌ acyl carrier protein + Stearoyl-CoA (n-C18:0CoA)  (cytosol)
   Genes: 469599.3.peg.809

12. tetradecanoyl-ACP[acyl-carrier-protein] transferase
   CoA + Myristoyl-ACP (n-C14:0ACP) ⇌ acyl carrier protein + Tetradecanoyl-CoA (n-C14:0CoA)  (cytosol)
   Genes: 469599.3.peg.809

13. myristoyl-1-acylglycerol-3-phosphate O-acyltransferase
   1-tetradecanoyl-sn-glycerol 3-phosphate + Tetradecanoyl-CoA (n-C14:0CoA) → CoA + 1,2-ditetradecanoyl-sn-glycerol 3-phosphate  (cytosol)
   Genes: 469599.3.peg.623

14. CDP-diacylglycerol synthetase (n-C14:0), EC 2.7.7.41
   CTP + H+ + 1,2-ditetradecanoyl-sn-glycerol 3-phosphate → CDP-1,2-ditetradecanoylglycerol + Diphosphate  (cytosol)
   Genes: 469599.3.peg.202 or 469599.3.peg.837

15. Phosphatidylglycerol synthase (n-C14:0)
   CDP-1,2-ditetradecanoylglycerol + Glycerol 3-phosphate → CMP + H+ + Phosphatidylglycerophosphate (ditetradecanoyl, n-C14:0)  (cytosol)
   Genes: 469599.3.peg.1702 or 469599.3.peg.838

16. phosphatidylglycerol phosphate phosphatase (n-C14:0)
   H2O + Phosphatidylglycerophosphate (ditetradecanoyl, n-C14:0) → Phosphatidylglycerol (ditetradecanoyl, n-C14:0) + phosphate  (cytosol)
   Genes: 469599.3.peg.1485

17. myristoyl-cardiolipin synthase
   2 Phosphatidylglycerol (ditetradecanoyl, n-C14:0) ⇌ cardiolipin (tetratetradecanoyl, n-C14:0) + Glycerol  (cytosol)
   Genes: 469599.3.peg.1687

18. palmitoyl-cardiolipin synthase
   2 Phosphatidylglycerol (dihexadecanoyl, n-C16:0) ⇌ cardiolipin (tetrahexadecanoyl, n-C16:0) + Glycerol  (cytosol)
   Genes: 469599.3.peg.1687

19. stearoyl-cardiolipin synthase
   2 Phosphatidylglycerol (dioctadecanoyl, n-C18:0) ⇌ cardiolipin (tetraoctadecanoyl, n-C18:0) + Glycerol  (cytosol)
   Genes: 469599.3.peg.1687

20. anteisopentadecanoyl-cardiolipin synthase
   2 Phosphatidylglycerol (12-methyl-tetradecanoyl, anteiso-C15) ⇌ cardiolipin (12-methyl-tetradecanoyl, anteiso-C15) + Glycerol  (cytosol)
   Genes: 469599.3.peg.1687

21. anteisoheptadecanoyl-cardiolipin synthase
   2 Phosphatidylglycerol (14-methyl-hexadecanoyl, anteiso-C17) ⇌ cardiolipin (14-methyl-hexadecanoyl, anteiso-C17) + Glycerol  (cytosol)
   Genes: 469599.3.peg.1687

22. isotetradecanoyl-cardiolipin synthase
   2 Phosphatidylglycerol (12-methyltridecanoyl, iso-C14) ⇌ cardiolipin (12-methyl-tridecanoyl, iso-C14) + Glycerol  (cytosol)
   Genes: 469599.3.peg.1687

23. isopentadecanoyl-cardiolipin synthase
   2 Phosphatidylglycerol (13-methyltetradecanoyl, iso-C15) ⇌ cardiolipin (13-methyl-tetradecanoyl, iso-C15) + Glycerol  (cytosol)
   Genes: 469599.3.peg.1687

24. isohexadecanoyl-cardiolipin synthase
   2 Phosphatidylglycerol (14-methylpentadecanoyl, iso-C16) ⇌ cardiolipin (14-methyl-pentadecanoyl, iso-C16) + Glycerol  (cytosol)
   Genes: 469599.3.peg.1687

25. isoheptadecanoyl-cardiolipin synthase
   2 Phosphatidylglycerol (15-methyl-hexadecanoyl, iso-C17) ⇌ cardiolipin (15-methyl-hexadecanoyl, iso-C17) + Glycerol  (cytosol)
   Genes: 469599.3.peg.1687

26. Glycerol Kinase, EC 2.7.1.30
   ATP + Glycerol → ADP + Glycerol 3-phosphate + H+  (cytosol)
   Genes: 469599.3.peg.1661

27. glycerol-3-phosphate acyltransferase (C12:0), EC 2.3.1.15
   Dodecanoyl-ACP (n-C12:0ACP) + Glycerol 3-phosphate → 1-acyl-sn-glycerol 3-phosphate(2-) + acyl carrier protein  (cytosol)
   Genes: 469599.3.peg.1478 and 469599.3.peg.807

28. 1-tetradecanoyl-sn-glycerol 3-phosphate O-acyltransferase (n-C12:0), EC 2.3.1.51
   1-acyl-sn-glycerol 3-phosphate(2-) + Dodecanoyl-ACP (n-C12:0ACP) → acyl carrier protein + 1,2-didodecanoyl-sn-glycerol 3-phosphate  (cytosol)
   Genes: 469599.3.peg.623

29. CDP-diacylglycerol synthetase (n-C12:0), EC 2.7.7.41
   CTP + H+ + 1,2-didodecanoyl-sn-glycerol 3-phosphate → CDP-1,2-didodecanoylglycerol + Diphosphate  (cytosol)
   Genes: 469599.3.peg.202 or 469599.3.peg.837

30. Phosphatidylglycerol synthase (n-C12:0), EC 2.7.8.5
   CDP-1,2-didodecanoylglycerol + Glycerol 3-phosphate → CMP + H+ + Phosphatidylglycerophosphate (didodecanoyl, n-C12:0)  (cytosol)
   Genes: 469599.3.peg.1702 or 469599.3.peg.838

31. phosphatidylglycerol phosphate phosphatase (n-C14:0), EC 3.1.3.27
   H2O + Phosphatidylglycerophosphate (didodecanoyl, n-C12:0) → Phosphatidylglycerol (didodecanoyl, n-C12:0) + phosphate  (cytosol)
   Genes: 469599.3.peg.1485

32. Phosphatidylserine syntase (n-C12:0), EC 2.7.8.8
   CDP-1,2-didodecanoylglycerol + L-serine → CMP + H+ + phosphatidylserine (didodecanoyl, n-C12:0)  (cytosol)
   Genes: 469599.3.peg.1203

33. Phosphatidylserine decarboxylase (n-C12:0), EC 4.1.1.65
   H+ + phosphatidylserine (didodecanoyl, n-C12:0) → CO2 + phosphatidylethanolamine (didodecanoyl, n-C12:0)  (cytosol)
   Genes: 469599.3.peg.1223

34. glycerol-3-phosphate acyltransferase (C14:0), EC 2.3.1.15
   Glycerol 3-phosphate + Myristoyl-ACP (n-C14:0ACP) → 1-tetradecanoyl-sn-glycerol 3-phosphate + acyl carrier protein  (cytosol)
   Genes: 469599.3.peg.1478 and 469599.3.peg.807

35. 1-tetradecanoyl-sn-glycerol 3-phosphate O-acyltransferase (n-C14:0), EC 2.3.1.51
   1-tetradecanoyl-sn-glycerol 3-phosphate + Myristoyl-ACP (n-C14:0ACP) → acyl carrier protein + 1,2-ditetradecanoyl-sn-glycerol 3-phosphate  (cytosol)
   Genes: 469599.3.peg.623

36. glycerol-3-phosphate acyltransferase (C14:1), EC 2.3.1.15
   Glycerol 3-phosphate + cis-tetradec-7-enoyl-[acyl-carrier protein] (n-C14:1) → 1-tetradec-7-enoyl-sn-glycerol 3-phosphate + acyl carrier protein  (cytosol)
   Genes: 469599.3.peg.1478 and 469599.3.peg.807

37. 1-tetradec-7-enoyl-sn-glycerol 3-phosphate O-acyltransferase (n-C14:1), EC 2.3.1.51
   1-tetradec-7-enoyl-sn-glycerol 3-phosphate + cis-tetradec-7-enoyl-[acyl-carrier protein] (n-C14:1) → acyl carrier protein + 1,2-ditetradec-7-enoyl-sn-glycerol 3-phosphate  (cytosol)
   Genes: 469599.3.peg.623

38. CDP-diacylglycerol synthetase (n-C14:1), EC 2.7.7.41
   CTP + H+ + 1,2-ditetradec-7-enoyl-sn-glycerol 3-phosphate → CDP-1,2-ditetradec-7-enoylglycerol + Diphosphate  (cytosol)
   Genes: 469599.3.peg.202 or 469599.3.peg.837

39. Phosphatidylglycerol synthase (n-C14:1)
   CDP-1,2-ditetradec-7-enoylglycerol + Glycerol 3-phosphate → CMP + H+ + Phosphatidylglycerophosphate (ditetradec-7-enoyl, n-C14:1)  (cytosol)
   Genes: 469599.3.peg.1702 or 469599.3.peg.838

40. phosphatidylglycerol phosphate phosphatase (n-C14:1)
   H2O + Phosphatidylglycerophosphate (ditetradec-7-enoyl, n-C14:1) → Phosphatidylglycerol (ditetradec-7-enoyl, n-C14:1) + phosphate  (cytosol)
   Genes: 469599.3.peg.1485

41. Phosphatidylserine syntase (n-C14:1)
   CDP-1,2-ditetradec-7-enoylglycerol + L-serine → CMP + H+ + phosphatidylserine (ditetradec-7-enoyl, n-C14:1)  (cytosol)
   Genes: 469599.3.peg.1203

42. Phosphatidylserine decarboxylase (n-C14:1)
   H+ + phosphatidylserine (ditetradec-7-enoyl, n-C14:1) → CO2 + phosphatidylethanolamine (ditetradec-7-enoyl, n-C14:1)  (cytosol)
   Genes: 469599.3.peg.1223

43. glycerol-3-phosphate acyltransferase (C16:0), EC 2.3.1.15
   Glycerol 3-phosphate + Palmitoyl-ACP (n-C16:0ACP) → 1-hexadecanoyl-sn-glycerol 3-phosphate + acyl carrier protein  (cytosol)
   Genes: 469599.3.peg.1478 and 469599.3.peg.807

44. palmitoyl-1-acylglycerol-3-phosphate O-acyltransferase
   1-hexadecanoyl-sn-glycerol 3-phosphate + Palmitoyl-CoA (n-C16:0CoA) → CoA + 1,2-dihexadecanoyl-sn-glycerol 3-phosphate  (cytosol)
   Genes: 469599.3.peg.623

45. CDP-diacylglycerol synthetase (n-C16:0), EC 2.7.7.41
   CTP + H+ + 1,2-dihexadecanoyl-sn-glycerol 3-phosphate → CDP-1,2-dihexadecanoylglycerol + Diphosphate  (cytosol)
   Genes: 469599.3.peg.202 or 469599.3.peg.837

46. Phosphatidylglycerol synthase (n-C16:0), EC 2.7.8.5
   CDP-1,2-dihexadecanoylglycerol + Glycerol 3-phosphate → CMP + H+ + Phosphatidylglycerophosphate (dihexadecanoyl, n-C16:0)  (cytosol)
   Genes: 469599.3.peg.1702 or 469599.3.peg.838

47. phosphatidylglycerol phosphate phosphatase (n-C16:0), EC 3.1.3.27
   H2O + Phosphatidylglycerophosphate (dihexadecanoyl, n-C16:0) → Phosphatidylglycerol (dihexadecanoyl, n-C16:0) + phosphate  (cytosol)
   Genes: 469599.3.peg.1485

48. Phosphatidylserine syntase (n-C16:0), EC 2.7.8.8
   CDP-1,2-dihexadecanoylglycerol + L-serine → CMP + H+ + phosphatidylserine (dihexadecanoyl, n-C16:0)  (cytosol)
   Genes: 469599.3.peg.1203

49. Phosphatidylserine decarboxylase (n-C16:0), EC 4.1.1.65
   H+ + phosphatidylserine (dihexadecanoyl, n-C16:0) → CO2 + phosphatidylethanolamine (dihexadecanoyl, n-C16:0)  (cytosol)
   Genes: 469599.3.peg.1223

50. 1-hexadecanoyl-sn-glycerol 3-phosphate O-acyltransferase (n-C16:0), EC 2.3.1.51
   1-hexadecanoyl-sn-glycerol 3-phosphate + Palmitoyl-ACP (n-C16:0ACP) → acyl carrier protein + 1,2-dihexadecanoyl-sn-glycerol 3-phosphate  (cytosol)
   Genes: 469599.3.peg.623

51. glycerol-3-phosphate acyltransferase (C16:1), EC 2.3.1.15
   Glycerol 3-phosphate + cis-hexadec-9-enoyl-[acyl-carrier protein] (n-C16:1) → 1-hexadec-9-enoyl-sn-glycerol 3-phosphate + acyl carrier protein  (cytosol)
   Genes: 469599.3.peg.1478 and 469599.3.peg.807

52. 1-hexadec-7-enoyl-sn-glycerol 3-phosphate O-acyltransferase (n-C16:1), EC 2.3.1.51
   1-hexadec-9-enoyl-sn-glycerol 3-phosphate + cis-hexadec-9-enoyl-[acyl-carrier protein] (n-C16:1) → acyl carrier protein + 1,2-dihexadec-9-enoyl-sn-glycerol 3-phosphate  (cytosol)
   Genes: 469599.3.peg.623

53. CDP-diacylglycerol synthetase (n-C16:1), EC 2.7.7.41
   CTP + H+ + 1,2-dihexadec-9-enoyl-sn-glycerol 3-phosphate → CDP-1,2-dihexadec-9-enoylglycerol + Diphosphate  (cytosol)
   Genes: 469599.3.peg.202 or 469599.3.peg.837

54. Phosphatidylglycerol synthase (n-C16:1), EC 2.7.8.5
   CDP-1,2-dihexadec-9-enoylglycerol + Glycerol 3-phosphate → CMP + H+ + Phosphatidylglycerophosphate (dihexadec-9-enoyl, n-C16:1)  (cytosol)
   Genes: 469599.3.peg.1702 or 469599.3.peg.838

55. phosphatidylglycerol phosphate phosphatase (n-C16:1), EC 3.1.3.27
   H2O + Phosphatidylglycerophosphate (dihexadec-9-enoyl, n-C16:1) → Phosphatidylglycerol (dihexadec-9-enoyl, n-C16:1) + phosphate  (cytosol)
   Genes: 469599.3.peg.1485

56. Phosphatidylserine syntase (n-C16:1), EC 2.7.8.8
   CDP-1,2-dihexadec-9-enoylglycerol + L-serine → CMP + H+ + phosphatidylserine (dihexadec-9-enoyl, n-C16:1)  (cytosol)
   Genes: 469599.3.peg.1203

57. Phosphatidylserine decarboxylase (n-C16:1), EC 4.1.1.65
   H+ + phosphatidylserine (dihexadec-9-enoyl, n-C16:1) → CO2 + phosphatidylethanolamine (dihexadec-9enoyl, n-C16:1)  (cytosol)
   Genes: 469599.3.peg.1223

58. glycerol-3-phosphate acyltransferase (C18:0), EC 2.3.1.15
   Glycerol 3-phosphate + Octadecanoyl-ACP (n-C18:0ACP) → 1-octadecanoyl-sn-glycerol 3-phosphate + acyl carrier protein  (cytosol)
   Genes: 469599.3.peg.1478 and 469599.3.peg.807

59. stearoyl-1-acylglycerol-3-phosphate O-acyltransferase
   1-octadecanoyl-sn-glycerol 3-phosphate + Stearoyl-CoA (n-C18:0CoA) → CoA + 1,2-dioctadecanoyl-sn-glycerol 3-phosphate  (cytosol)
   Genes: 469599.3.peg.623

60. CDP-diacylglycerol synthetase (n-C18:0), EC 2.7.7.41
   CTP + H+ + 1,2-dioctadecanoyl-sn-glycerol 3-phosphate → CDP-1,2-dioctadecanoylglycerol + Diphosphate  (cytosol)
   Genes: 469599.3.peg.202 or 469599.3.peg.837

61. Phosphatidylglycerol synthase (n-C18:0), EC 2.7.8.5
   CDP-1,2-dioctadecanoylglycerol + Glycerol 3-phosphate → CMP + H+ + Phosphatidylglycerophosphate (dioctadecanoyl, n-C18:0)  (cytosol)
   Genes: 469599.3.peg.1702 or 469599.3.peg.838

62. phosphatidylglycerol phosphate phosphatase (n-C18:0), EC 3.1.3.27
   H2O + Phosphatidylglycerophosphate (dioctadecanoyl, n-C18:0) → Phosphatidylglycerol (dioctadecanoyl, n-C18:0) + phosphate  (cytosol)
   Genes: 469599.3.peg.1485

63. Phosphatidylserine syntase (n-C18:0), EC 2.7.8.8
   CDP-1,2-dioctadecanoylglycerol + L-serine → CMP + H+ + phosphatidylserine (dioctadecanoyl, n-C18:0)  (cytosol)
   Genes: 469599.3.peg.1203

64. Phosphatidylserine decarboxylase (n-C18:0), EC 4.1.1.65
   H+ + phosphatidylserine (dioctadecanoyl, n-C18:0) → CO2 + phosphatidylethanolamine (dioctadecanoyl, n-C18:0)  (cytosol)
   Genes: 469599.3.peg.1223

65. 1-octadecanoyl-sn-glycerol 3-phosphate O-acyltransferase (n-C18:0), EC 2.3.1.51
   1-octadecanoyl-sn-glycerol 3-phosphate + Octadecanoyl-ACP (n-C18:0ACP) → acyl carrier protein + 1,2-dioctadecanoyl-sn-glycerol 3-phosphate  (cytosol)
   Genes: 469599.3.peg.623

66. glycerol-3-phosphate acyltransferase (C18:1), EC 2.3.1.15
   Glycerol 3-phosphate + cis-octadec-11-enoyl-[acyl-carrier protein] (n-C18:1) → 1-octadec-11-enoyl-sn-glycerol 3-phosphate + acyl carrier protein  (cytosol)
   Genes: 469599.3.peg.1478 and 469599.3.peg.807

67. 1-octadec-7-enoyl-sn-glycerol 3-phosphate O-acyltransferase (n-C18:1), EC 2.3.1.51
   1-octadec-11-enoyl-sn-glycerol 3-phosphate + cis-octadec-11-enoyl-[acyl-carrier protein] (n-C18:1) → acyl carrier protein + 1,2-dioctadec-11-enoyl-sn-glycerol 3-phosphate  (cytosol)
   Genes: 469599.3.peg.623

68. CDP-diacylglycerol synthetase (n-C18:1), EC 2.7.7.41
   CTP + H+ + 1,2-dioctadec-11-enoyl-sn-glycerol 3-phosphate → CDP-1,2-dioctadec-11-enoylglycerol + Diphosphate  (cytosol)
   Genes: 469599.3.peg.202 or 469599.3.peg.837

69. Phosphatidylglycerol synthase (n-C18:1), EC 2.7.8.5
   CDP-1,2-dioctadec-11-enoylglycerol + Glycerol 3-phosphate → CMP + H+ + Phosphatidylglycerophosphate (dioctadec-11-enoyl, n-C18:1)  (cytosol)
   Genes: 469599.3.peg.1702 or 469599.3.peg.838

70. phosphatidylglycerol phosphate phosphatase (n-C18:1), EC 3.1.3.27
   H2O + Phosphatidylglycerophosphate (dioctadec-11-enoyl, n-C18:1) → Phosphatidylglycerol (dioctadec-11-enoyl, n-C18:1) + phosphate  (cytosol)
   Genes: 469599.3.peg.1485

71. Phosphatidylserine syntase (n-C18:1), EC 2.7.8.8
   CDP-1,2-dioctadec-11-enoylglycerol + L-serine → CMP + H+ + phosphatidylserine (dioctadec-11-enoyl, n-C18:1)  (cytosol)
   Genes: 469599.3.peg.1203

72. Phosphatidylserine decarboxylase (n-C18:1), EC 4.1.1.65
   H+ + phosphatidylserine (dioctadec-11-enoyl, n-C18:1) → CO2 + phosphatidylethanolamine (dioctadec-11-enoyl, n-C18:1)  (cytosol)
   Genes: 469599.3.peg.1223

73. anteisopentadecanoyl-glycerol-3-phosphate O-acyltransferase
   fa4coa,Anteiso-C15:0 CoA Anteisopentadecanoyl-CoA + Glycerol 3-phosphate + H+ → 1-anteisopentadecanoyl-sn-glycerol 3-phosphate (12-methyl-tetradecanoyl, anteiso-C15) + CoA  (cytosol)
   Genes: 469599.3.peg.1478 and 469599.3.peg.807

74. anteisopentadecanoyl-1-acylglycerol-3-phosphate O-acyltransferase
   1-anteisopentadecanoyl-sn-glycerol 3-phosphate (12-methyl-tetradecanoyl, anteiso-C15) + fa4coa,Anteiso-C15:0 CoA Anteisopentadecanoyl-CoA → CoA + H+ + 1,2-dianteisopentadecanoyl-sn-glycerol 3-phosphate (12-methyl-tetradecanoyl, anteiso-C15)  (cytosol)
   Genes: 469599.3.peg.623

75. anteisopentadecanoyl-phosphatidate cytidylyltransferase
   CTP + H+ + 1,2-dianteisopentadecanoyl-sn-glycerol 3-phosphate (12-methyl-tetradecanoyl, anteiso-C15) → CDP-1,2-dianteisopentadecanoylglycerol (12-methyl-tetradecanoyl, anteiso-C15) + Diphosphate  (cytosol)
   Genes: 469599.3.peg.202 or 469599.3.peg.837

76. anteisopentadecanoyl-CDPdiacylglycerolsn-glycerol-3-phosphate 3-phosphatidyltransferase
   CDP-1,2-dianteisopentadecanoylglycerol (12-methyl-tetradecanoyl, anteiso-C15) + Glycerol 3-phosphate → CMP + H+ + Phosphatidylglycerophosphate (12-methyl-tetradecanoyl, anteiso-C15)  (cytosol)
   Genes: 469599.3.peg.1702 or 469599.3.peg.838

77. anteisopentadecanoyl-Phosphatidylglycerophosphate phosphohydrolase
   H2O + Phosphatidylglycerophosphate (12-methyl-tetradecanoyl, anteiso-C15) → Phosphatidylglycerol (12-methyl-tetradecanoyl, anteiso-C15) + phosphate  (cytosol)
   Genes: 469599.3.peg.1485

78. anteisopentadecanoyl-CDPdiacylglycerol-serine O-phosphatidyltransferase
   CDP-1,2-dianteisopentadecanoylglycerol (12-methyl-tetradecanoyl, anteiso-C15) + L-serine → CMP + H+ + Phosphatidylserine (12-methyl-tetradecanoyl, anteiso-C15)  (cytosol)
   Genes: 469599.3.peg.1203

79. anteisopentadecanoyl-phosphatidylserine decarboxylase
   H+ + Phosphatidylserine (12-methyl-tetradecanoyl, anteiso-C15) → CO2 + Phosphatidylethanolamine (12-methyl-tetradecanoyl, anteiso-C15)  (cytosol)
   Genes: 469599.3.peg.1223

80. anteisoheptadecanoyl-glycerol-3-phosphate O-acyltransferase
   fa12coa,Anteiso-C17:0 CoA Anteisoheptadecanoyl-CoA + Glycerol 3-phosphate → 1-anteisoheptadecanoyl-sn-glycerol 3-phosphate (14-methyl-hexadecanoyl, anteiso-C17) + CoA  (cytosol)
   Genes: 469599.3.peg.1478 and 469599.3.peg.807

81. anteisoheptadecanoyl-1-acylglycerol-3-phosphate O-acyltransferase
   1-anteisoheptadecanoyl-sn-glycerol 3-phosphate (14-methyl-hexadecanoyl, anteiso-C17) + fa12coa,Anteiso-C17:0 CoA Anteisoheptadecanoyl-CoA → CoA + 1,2-dianteisoheptadecanoyl-sn-glycerol 3-phosphate (14-methyl-hexadecanoyl, anteiso-C17)  (cytosol)
   Genes: 469599.3.peg.623

82. anteisoheptadecanoyl-phosphatidate cytidylyltransferase
   CTP + H+ + 1,2-dianteisoheptadecanoyl-sn-glycerol 3-phosphate (14-methyl-hexadecanoyl, anteiso-C17) → CDP-1,2-dianteisoheptadecanoylglycerol (14-methyl-hexadecanoyl, anteiso-C17) + Diphosphate  (cytosol)
   Genes: 469599.3.peg.202 or 469599.3.peg.837

83. anteisoheptadecanoyl-CDPdiacylglycerolsn-glycerol-3-phosphate 3-phosphatidyltransferase
   CDP-1,2-dianteisoheptadecanoylglycerol (14-methyl-hexadecanoyl, anteiso-C17) + Glycerol 3-phosphate → CMP + H+ + Phosphatidylglycerophosphate (14-methyl-hexadecanoyl, anteiso-C17)  (cytosol)
   Genes: 469599.3.peg.1702 or 469599.3.peg.838

84. anteisoheptadecanoyl-Phosphatidylglycerophosphate phosphohydrolase
   H2O + Phosphatidylglycerophosphate (14-methyl-hexadecanoyl, anteiso-C17) → Phosphatidylglycerol (14-methyl-hexadecanoyl, anteiso-C17) + phosphate  (cytosol)
   Genes: 469599.3.peg.1485

85. anteisoheptadecanoyl-CDPdiacylglycerol-serine O-phosphatidyltransferase
   CDP-1,2-dianteisoheptadecanoylglycerol (14-methyl-hexadecanoyl, anteiso-C17) + L-serine → CMP + H+ + Phosphatidylserine (14-methyl-hexadecanoyl, anteiso-C17)  (cytosol)
   Genes: 469599.3.peg.1203

86. anteisoheptadecanoyl-phosphatidylserine decarboxylase
   H+ + Phosphatidylserine (14-methyl-hexadecanoyl, anteiso-C17) → CO2 + Phosphatidylethanolamine (14-methyl-hexadecanoyl, anteiso-C17)  (cytosol)
   Genes: 469599.3.peg.1223

87. isotetradecanoyl-glycerol-3-phosphate O-acyltransferase
   Glycerol 3-phosphate + H+ + fa1coa,Iso-C14:0 CoA Isotetradecanoyl-CoA → 1-isotetradecanoyl-sn-glycerol 3-phosphate (12-methyl-tridecanoyl, iso-C14) + CoA  (cytosol)
   Genes: 469599.3.peg.1478 and 469599.3.peg.807

88. isotetradecanoyl-1-acylglycerol-3-phosphate O-acyltransferase
   1-isotetradecanoyl-sn-glycerol 3-phosphate (12-methyl-tridecanoyl, iso-C14) + fa1coa,Iso-C14:0 CoA Isotetradecanoyl-CoA → CoA + H+ + 1,2-diisotetradecanoyl-sn-glycerol 3-phosphate (12-methyl-tridecanoyl, iso-C14)  (cytosol)
   Genes: 469599.3.peg.623

89. isotetradecanoyl-phosphatidate cytidylyltransferase
   CTP + H+ + 1,2-diisotetradecanoyl-sn-glycerol 3-phosphate (12-methyl-tridecanoyl, iso-C14) → CDP-1,2-diisotetradecanoylglycerol (12-methyl-tridecanoyl, iso-C14) + Diphosphate  (cytosol)
   Genes: 469599.3.peg.202 or 469599.3.peg.837

90. isotetradecanoyl-CDPdiacylglycerolsn-glycerol-3-phosphate 3-phosphatidyltransferase
   CDP-1,2-diisotetradecanoylglycerol (12-methyl-tridecanoyl, iso-C14) + Glycerol 3-phosphate → CMP + H+ + Phosphatidylglycerophosphate (12-methyltridecanoyl, iso-C14)  (cytosol)
   Genes: 469599.3.peg.1702 or 469599.3.peg.838

91. isotetradecanoyl-Phosphatidylglycerophosphate phosphohydrolase
   H2O + Phosphatidylglycerophosphate (12-methyltridecanoyl, iso-C14) → Phosphatidylglycerol (12-methyltridecanoyl, iso-C14) + phosphate  (cytosol)
   Genes: 469599.3.peg.1485

92. isotetradecanoyl-CDPdiacylglycerol-serine O-phosphatidyltransferase
   CDP-1,2-diisotetradecanoylglycerol (12-methyl-tridecanoyl, iso-C14) + L-serine → CMP + H+ + Phosphatidylserine (12-methyl-tridecanoyl, iso-C14)  (cytosol)
   Genes: 469599.3.peg.1203

93. isotetradecanoyl-phosphatidylserine decarboxylase
   H+ + Phosphatidylserine (12-methyl-tridecanoyl, iso-C14) → CO2 + Phosphatidylethanolamine (12-methyl-tridecanoyl, iso-C14)  (cytosol)
   Genes: 469599.3.peg.1223

94. isopentadecanoyl-glycerol-3-phosphate O-acyltransferase
   Glycerol 3-phosphate + H+ + fa3coa,Iso-C15:0 CoA Isopentadecanoyl-CoA → 1-isopentadecanoyl-sn-glycerol 3-phosphate (13-methyl-tetradecanoyl, iso-C15) + CoA  (cytosol)
   Genes: 469599.3.peg.1478 and 469599.3.peg.807

95. isopentadecanoyl-1-acylglycerol-3-phosphate O-acyltransferase
   1-isopentadecanoyl-sn-glycerol 3-phosphate (13-methyl-tetradecanoyl, iso-C15) + fa3coa,Iso-C15:0 CoA Isopentadecanoyl-CoA → CoA + H+ + 1,2-diisopentadecanoyl-sn-glycerol 3-phosphate (13-methyl-tetradecanoyl, iso-C15)  (cytosol)
   Genes: 469599.3.peg.623

96. isopentadecanoyl-phosphatidate cytidylyltransferase
   CTP + H+ + 1,2-diisopentadecanoyl-sn-glycerol 3-phosphate (13-methyl-tetradecanoyl, iso-C15) → CDP-1,2-diisopentadecanoylglycerol (13-methyl-tetradecanoyl, iso-C15) + Diphosphate  (cytosol)
   Genes: 469599.3.peg.202 or 469599.3.peg.837

97. isopentadecanoyl-CDPdiacylglycerolsn-glycerol-3-phosphate 3-phosphatidyltransferase
   CDP-1,2-diisopentadecanoylglycerol (13-methyl-tetradecanoyl, iso-C15) + Glycerol 3-phosphate → CMP + H+ + Phosphatidylglycerophosphate (13-methyltetradecanoyl, iso-C15)  (cytosol)
   Genes: 469599.3.peg.1702 or 469599.3.peg.838

98. isopentadecanoyl-Phosphatidylglycerophosphate phosphohydrolase
   H2O + Phosphatidylglycerophosphate (13-methyltetradecanoyl, iso-C15) → Phosphatidylglycerol (13-methyltetradecanoyl, iso-C15) + phosphate  (cytosol)
   Genes: 469599.3.peg.1485

99. isopentadecanoyl-CDPdiacylglycerol-serine O-phosphatidyltransferase
   CDP-1,2-diisopentadecanoylglycerol (13-methyl-tetradecanoyl, iso-C15) + L-serine → CMP + H+ + Phosphatidylserine (13-methyl-tetradecanoyl, iso-C15)  (cytosol)
   Genes: 469599.3.peg.1203

100. isopentadecanoyl-phosphatidylserine decarboxylase
   H+ + Phosphatidylserine (13-methyl-tetradecanoyl, iso-C15) → CO2 + Phosphatidylethanolamine (13-methyl-tetradecanoyl, iso-C15)  (cytosol)
   Genes: 469599.3.peg.1223

101. isohexadecanoyl-glycerol-3-phosphate O-acyltransferase
   Glycerol 3-phosphate + H+ + fa6coa,Iso-C16:0 CoA Isohexadecanoyl-CoA → 1-isohexadecanoyl-sn-glycerol 3-phosphate (14-methyl-pentadecanoyl, iso-C16) + CoA  (cytosol)
   Genes: 469599.3.peg.1478 and 469599.3.peg.807

102. isohexadecanoyl-1-acylglycerol-3-phosphate O-acyltransferase
   1-isohexadecanoyl-sn-glycerol 3-phosphate (14-methyl-pentadecanoyl, iso-C16) + fa6coa,Iso-C16:0 CoA Isohexadecanoyl-CoA → CoA + H+ + 1,2-diisohexadecanoyl-sn-glycerol 3-phosphate (14-methyl-pentadecanoyl, iso-C16)  (cytosol)
   Genes: 469599.3.peg.623

103. isohexadecanoyl-phosphatidate cytidylyltransferase
   CTP + H+ + 1,2-diisohexadecanoyl-sn-glycerol 3-phosphate (14-methyl-pentadecanoyl, iso-C16) → CDP-1,2-diisohexadecanoylglycerol (14-methyl-pentadecanoyl, iso-C16) + Diphosphate  (cytosol)
   Genes: 469599.3.peg.202 or 469599.3.peg.837

104. isohexadecanoyl-CDPdiacylglycerolsn-glycerol-3-phosphate 3-phosphatidyltransferase
   CDP-1,2-diisohexadecanoylglycerol (14-methyl-pentadecanoyl, iso-C16) + Glycerol 3-phosphate → CMP + H+ + Phosphatidylglycerophosphate (14-methylpentadecanoyl, iso-C16)  (cytosol)
   Genes: 469599.3.peg.1702 or 469599.3.peg.838

105. isohexadecanoyl-Phosphatidylglycerophosphate phosphohydrolase
   H2O + Phosphatidylglycerophosphate (14-methylpentadecanoyl, iso-C16) → Phosphatidylglycerol (14-methylpentadecanoyl, iso-C16) + phosphate  (cytosol)
   Genes: 469599.3.peg.1485

106. isohexadecanoyl-CDPdiacylglycerol-serine O-phosphatidyltransferase
   CDP-1,2-diisohexadecanoylglycerol (14-methyl-pentadecanoyl, iso-C16) + L-serine → CMP + H+ + Phosphatidylserine (14-methyl-pentadecanoyl, iso-C16)  (cytosol)
   Genes: 469599.3.peg.1203

107. isohexadecanoyl-phosphatidylserine decarboxylase
   H+ + Phosphatidylserine (14-methyl-pentadecanoyl, iso-C16) → CO2 + Phosphatidylethanolamine (14-methyl-pentadecanoyl, iso-C16)  (cytosol)
   Genes: 469599.3.peg.1223

108. isoheptadecanoyl-glycerol-3-phosphate O-acyltransferase
   Glycerol 3-phosphate + fa11coa, Iso-C17:0 CoA Isoheptadecanoyl-CoA → 1-isoheptadecanoyl-sn-glycerol 3-phosphate (15-methyl-hexadecanoyl, iso-C17) + CoA  (cytosol)
   Genes: 469599.3.peg.1478 and 469599.3.peg.807

109. isoheptadecanoyl-1-acylglycerol-3-phosphate O-acyltransferase
   1-isoheptadecanoyl-sn-glycerol 3-phosphate (15-methyl-hexadecanoyl, iso-C17) + fa11coa, Iso-C17:0 CoA Isoheptadecanoyl-CoA → CoA + 1,2-diisoheptadecanoyl-sn-glycerol 3-phosphate (15-methyl-hexadecanoyl, iso-C17)  (cytosol)
   Genes: 469599.3.peg.623

110. isoheptadecanoyl-phosphatidate cytidylyltransferase
   CTP + H+ + 1,2-diisoheptadecanoyl-sn-glycerol 3-phosphate (15-methyl-hexadecanoyl, iso-C17) → CDP-1,2-diisoheptadecanoylglycerol (15-methyl-hexadecanoyl, iso-C17) + Diphosphate  (cytosol)
   Genes: 469599.3.peg.202 or 469599.3.peg.837

111. isoheptadecanoyl-CDPdiacylglycerolsn-glycerol-3-phosphate 3-phosphatidyltransferase
   CDP-1,2-diisoheptadecanoylglycerol (15-methyl-hexadecanoyl, iso-C17) + Glycerol 3-phosphate → CMP + H+ + Phosphatidylglycerophosphate (15-methyl-hexadecanoyl, iso-C17)  (cytosol)
   Genes: 469599.3.peg.1702 or 469599.3.peg.838

112. isoheptadecanoyl-Phosphatidylglycerophosphate phosphohydrolase
   H2O + Phosphatidylglycerophosphate (15-methyl-hexadecanoyl, iso-C17) → Phosphatidylglycerol (15-methyl-hexadecanoyl, iso-C17) + phosphate  (cytosol)
   Genes: 469599.3.peg.1485

113. isoheptadecanoyl-CDPdiacylglycerol-serine O-phosphatidyltransferase
   CDP-1,2-diisoheptadecanoylglycerol (15-methyl-hexadecanoyl, iso-C17) + L-serine → CMP + H+ + Phosphatidylserine (15-methyl-hexadecanoyl, iso-C17)  (cytosol)
   Genes: 469599.3.peg.1203

114. isoheptadecanoyl-phosphatidylserine decarboxylase
   H+ + Phosphatidylserine (15-methyl-hexadecanoyl, iso-C17) → CO2 + Phosphatidylethanolamine (15-methyl-hexadecanoyl, iso-C17)  (cytosol)
   Genes: 469599.3.peg.1223

115. Glycerol-3-Phosphate Dehydrogenase (NAD), EC 1.1.1.8, 1.1.1.94
   Glycerol 3-phosphate + NAD+ ⇌ Dihydroxyacetone phosphate + H+ + NADH  (cytosol)
   Genes: 469599.3.peg.1596

116. glycerol-3-phosphate dehydrogenase (NADP), EC 1.1.1.94
   Glycerol 3-phosphate + NADP+ ⇌ Dihydroxyacetone phosphate + H+ + NADPH  (cytosol)
   Genes: 469599.3.peg.1596

117. Phosphatidylserine syntase (n-C14:0)
   CDP-1,2-ditetradecanoylglycerol + L-serine → CMP + H+ + phosphatidylserine (ditetradecanoyl, n-C14:0)  (cytosol)
   Genes: 469599.3.peg.1203

118. Phosphatidylserine decarboxylase (n-C14:0)
   H+ + phosphatidylserine (ditetradecanoyl, n-C14:0) → CO2 + phosphatidylethanolamine (ditetradecanoyl, n-C14:0)  (cytosol)
   Genes: 469599.3.peg.1223

119. Glycerophosphodiester Phosphodiesterase (Glycerophosphocholine), EC 3.1.4.2, 3.1.4.46
   sn-Glycero-3-phosphocholine + H2O → Choline + Glycerol 3-phosphate + H+  (cytosol)
   Genes: 469599.3.peg.1625 or 469599.3.peg.760

120. Glycerophosphodiester phosphodiesterase (Glycerophosphoethanolamine), EC 3.1.4.2, 3.1.4.46
   sn-Glycero-3-phosphoethanolamine + H2O → Ethanolamine + Glycerol 3-phosphate + H+  (cytosol)
   Genes: 469599.3.peg.1625 or 469599.3.peg.760

121. Glycerophosphodiester phosphodiesterase (Glycerophosphoglycerol), EC 3.1.4.46
   Glycerophosphoglycerol + H2O → Glycerol 3-phosphate + Glycerol + H+  (cytosol)
   Genes: 469599.3.peg.1625 or 469599.3.peg.760